Valine, leucine and isoleucine degradation in Parabacteroides goldsteinii
Subsystem of Parabacteroides_goldsteinii_strain_BFG_241 (FreilichLab/Supplementary_methanogenesis), a genome-scale metabolic model of Parabacteroides goldsteinii. It holds 7 reactions and 4 genes.
The model file names no subsystems; reactions are grouped by the subsystem or pathway that their identifiers have in BiGG, VMH, KEGG or MetaCyc, so a group may be only a fragment of its pathway.

- H2CO3 + Propionyl-CoA + ATP => Phosphate + H+ + ADP + D-methylmalonyl-CoA in the cytosol_0. Propanoyl-CoA:carbon-dioxide ligase (ADP-forming) (EC 6.4.1.3), encoded by fig_6666666_927559_peg_1647.
- L-methylmalonyl-CoA <=> D-methylmalonyl-CoA in the cytosol_0. Methylmalonyl CoA epimerase (EC 5.1.99.1), encoded by fig_6666666_927559_peg_655.
- L-Leucine <=> L-beta-Leucine in the cytosol_0. (2S)-alpha-Leucine 2,3-aminomutase (EC 5.4.3.7), encoded by fig_6666666_927559_peg_1638.
- 2-Oxoglutarate + L-Valine <=> L-Glutamate + 3-Methyl-2-oxobutanoate in the cytosol_0. L-Valine:2-oxoglutarate aminotransferase (EC 2.6.1.42, 2.6.1.6), encoded by fig_6666666_927559_peg_2509.
- 2-Oxoglutarate + L-Leucine <=> 4MOP + L-Glutamate in the cytosol_0. L-Leucine:2-oxoglutarate aminotransferase (EC 2.6.1.42, 2.6.1.6, 2.6.1.67), encoded by fig_6666666_927559_peg_2509.
- L-Isoleucine + 2-Oxoglutarate <=> 3MOP + L-Glutamate in the cytosol_0. L-Isoleucine:2-oxoglutarate aminotransferase (EC 2.6.1.42), encoded by fig_6666666_927559_peg_2509.
- L-methylmalonyl-CoA <=> Succinyl-CoA in the cytosol_0. Reaction Added from: gene association: original name:(R)-Methylmalonyl-CoA CoA-carbonylmutase added from:Bacteroides_SEED_model (EC 5.4.99.2), no gene assigned.